One subsystem of output_pathwaytools_HS (PaulineGHG/aucomana), a genome-scale metabolic model of an organism or community that the file does not name: 3 reactions and 4 genes.

1. phosphoglycerate dehydrogenase
   3-phospho-D-glycerate + NAD+ <=> H+ + 3-phosphooxypyruvate + NADH  (cytosol)
   Genes: CP000802_1_3068

2. leucyl/phenylalanyl-tRNA--protein transferase
   O-phospho-L-serine + 2-oxoglutarate <=> L-glutamate + 3-phosphooxypyruvate  (cytosol)
   Genes: (CP000802_1_0986) or (CP000802_1_1010)

3. phosphoserine phosphatase
   O-phospho-L-serine + H2O => L-serine + phosphate  (cytosol)
   Genes: CP000802_1_4621

Subsystem: L-serine biosynthesis I